Cardiolipin Biosynthesis CL(18:0/22:6(4Z,7Z,10Z,13Z,16Z,19Z)/22:5(7Z,10Z,13Z,16Z,19Z)/22:5(4Z,7Z,10Z,13Z,16Z)) (SMP0069860, PW070874)

Organism: Mus musculus
Category: Metabolite Pathway / Metabolic
Propagated by homology from SMP0028403

Summary
Cardiolipin (CL) is an important component of the inner mitochondrial membrane where it constitutes about 20% of the total lipid composition. It is essential for the optimal function of numerous enzymes that are involved in mitochondrial energy metabolism (Wikipedia). Cardiolipin biosynthesis occurs mainly in the mitochondria, but there also exists an alternative synthesis route for CDP-diacylglycerol that takes place in the endoplasmic reticulum. This second route may supplement this pathway. All membrane-localized enzymes are coloured dark green in the image. First, dihydroxyacetone phosphate (or glycerone phosphate) from glycolysis is used by the cytosolic enzyme glycerol-3-phosphate dehydrogenase [NAD(+)] to synthesize sn-glycerol 3-phosphate. Second, the mitochondrial outer membrane enzyme glycerol-3-phosphate acyltransferase esterifies an acyl-group to the sn-1 position of sn-glycerol 3-phosphate to form 1-acyl-sn-glycerol 3-phosphate (lysophosphatidic acid or LPA). Third, the enzyme 1-acyl-sn-glycerol-3-phosphate acyltransferase converts LPA into phosphatidic acid (PA or 1,2-diacyl-sn-glycerol 3-phosphate) by esterifying an acyl-group to the sn-2 position of the glycerol backbone. PA is then transferred to the inner mitochondrial membrane to continue cardiolipin synthesis. Fourth, magnesium-dependent phosphatidate cytidylyltransferase catalyzes the conversion of PA into CDP-diacylglycerol. Fifth, CDP-diacylglycerol--glycerol-3-phosphate 3-phosphatidyltransferase synthesizes phosphatidylglycerophosphate (PGP). Sixth, phosphatidylglycerophosphatase and protein-tyrosine phosphatase dephosphorylates PGP to form phosphatidylglycerol (PG). Last, cardiolipin synthase catalyzes the synthesis of cardiolipin by transferring a phosphatidyl group from a second CDP-diacylglycerol to PG. It requires a divalent metal cation cofactor.

Proteins
Glycerol-3-phosphate acyltransferase 1, mitochondrial (Gpam, Q61586); Phosphatidylglycerophosphatase and protein-tyrosine phosphatase 1 (Ptpmt1, Q66GT5); CDP-diacylglycerol--glycerol-3-phosphate 3-phosphatidyltransferase, mitochondrial (Pgs1, Q8BHF7); Phosphatidate cytidylyltransferase 2 (Cds2, Q99L43); 1-acyl-sn-glycerol-3-phosphate acyltransferase epsilon (Agpat5, Q9D1E8); Cardiolipin synthase (CMP-forming) (Crls1, Q80ZM8); Glycerol-3-phosphate dehydrogenase [NAD(+)], cytoplasmic (Gpd1, P13707)

Metabolites
CDP-DG(18:0/22:6(4Z,7Z,10Z,13Z,16Z,19Z)); CDP-DG(22:5(7Z,10Z,13Z,16Z,19Z)/22:5(4Z,7Z,10Z,13Z,16Z)); CL(18:0/22:6(4Z,7Z,10Z,13Z,16Z,19Z)/22:5(7Z,10Z,13Z,16Z,19Z)/22:5(4Z,7Z,10Z,13Z,16Z)); Coenzyme A; Cytidine monophosphate; Cytidine triphosphate; Dihydroxyacetone phosphate; Docosahexaenoyl-CoA; Glycerol 3-phosphate; Hydrogen Ion; LPA(18:0/0:0); NAD; NADH; PA(18:0/22:6(4Z,7Z,10Z,13Z,16Z,19Z)); PG(18:0/22:6(4Z,7Z,10Z,13Z,16Z,19Z)); PGP(18:0/22:6(4Z,7Z,10Z,13Z,16Z,19Z)); Phosphate; Pyrophosphate; Stearoyl-CoA; Water

Reactions and transport
1. NADH + Dihydroxyacetone phosphate + Hydrogen Ion => NAD + Glycerol 3-phosphate; catalysed by Glycerol-3-phosphate dehydrogenase [NAD(+)], cytoplasmic (Gpd1)
2. Stearoyl-CoA + Glycerol 3-phosphate => Coenzyme A + LPA(18:0/0:0); catalysed by Glycerol-3-phosphate acyltransferase 1, mitochondrial (Gpam)
3. Docosahexaenoyl-CoA + LPA(18:0/0:0) => Coenzyme A + PA(18:0/22:6(4Z,7Z,10Z,13Z,16Z,19Z)); catalysed by 1-acyl-sn-glycerol-3-phosphate acyltransferase epsilon (Agpat5)
4. Transport: PA(18:0/22:6(4Z,7Z,10Z,13Z,16Z,19Z)) [Mitochondrial Outer Membrane] => PA(18:0/22:6(4Z,7Z,10Z,13Z,16Z,19Z)) [Mitochondrial Inner Membrane]
5. Cytidine triphosphate + PA(18:0/22:6(4Z,7Z,10Z,13Z,16Z,19Z)) => CDP-DG(18:0/22:6(4Z,7Z,10Z,13Z,16Z,19Z)) + Pyrophosphate; catalysed by Phosphatidate cytidylyltransferase 2 (Cds2); EC 2.7.7.41
6. CDP-DG(18:0/22:6(4Z,7Z,10Z,13Z,16Z,19Z)) + Glycerol 3-phosphate => Cytidine monophosphate + PGP(18:0/22:6(4Z,7Z,10Z,13Z,16Z,19Z)); catalysed by CDP-diacylglycerol--glycerol-3-phosphate 3-phosphatidyltransferase, mitochondrial (Pgs1); EC 2.7.8.5
7. Water + PGP(18:0/22:6(4Z,7Z,10Z,13Z,16Z,19Z)) => PG(18:0/22:6(4Z,7Z,10Z,13Z,16Z,19Z)) + Phosphate; catalysed by Phosphatidylglycerophosphatase and protein-tyrosine phosphatase 1 (Ptpmt1)
8. PG(18:0/22:6(4Z,7Z,10Z,13Z,16Z,19Z)) + CDP-DG(22:5(7Z,10Z,13Z,16Z,19Z)/22:5(4Z,7Z,10Z,13Z,16Z)) => Cytidine monophosphate + CL(18:0/22:6(4Z,7Z,10Z,13Z,16Z,19Z)/22:5(7Z,10Z,13Z,16Z,19Z)/22:5(4Z,7Z,10Z,13Z,16Z)); catalysed by Cardiolipin synthase (CMP-forming) (Crls1)

Linked pathways
Glycolysis via Dihydroxyacetone phosphate

References
PMID 22409430